Vitamin B12 metabolism in Delftia acidovorans SPH-1
Subsystem of AGORA 1.03 Delftia acidovorans SPH-1, a genome-scale metabolic model of Delftia acidovorans SPH-1. It holds 32 reactions and 32 genes.

- ATP + Cobinamide + H+ ⇌ Adenosyl cobinamide + triphosphate(5-) in the cytosol. Cobinamide adenyltransferase (EC 2.5.1.17), encoded by g.1274.peg.2254.
- Adenosyl cobinamide + ATP → Adenosyl cobinamide phosphate + ADP + H+ in the cytosol. Adenosyl cobinamide kinase (EC 2.7.1.156), encoded by g.1274.peg.2972.
- Adenosyl cobinamide phosphate + GTP + H+ → Adenosine-GDP-cobinamide + Diphosphate in the cytosol. Adenosyl cobinamide phosphate guanyltransferase (EC 2.7.7.62), encoded by 398578.3.peg.2782.
- Adenosine-GDP-cobinamide + N1-(alpha-D-ribosyl)-5,6-dimethylbenzimidazole → Adenosylcobalamin + GMP + H+ in the cytosol. Adenosylcobalamin 5-phosphate synthase (EC 2.7.8.26), encoded by 398578.3.peg.5667.
- Adenosyl cobinamide + GTP → Adenosyl cobinamide phosphate + GDP + H+ in the cytosol. Adenosyl cobinamide kinase (GTP), encoded by g.1274.peg.2972.
- 2 S-Adenosyl-L-methionine + cobalt-dihydro-precorrin 6 → 2 S-Adenosyl-L-homocysteine + CO2 + cobalt-precorrin 8 + H+ in the cytosol. precorrin-6Y C5,15-methyltransferase (decarboxylating) (EC 2.1.1.132), encoded by g.1274.peg.5899.
- S-Adenosyl-L-methionine + Precorrin 1 ⇌ S-Adenosyl-L-homocysteine + dihydrosirohydrochlorin in the cytosol. S adenosyl L methionine precorrin 1 C methyltransferase, encoded by g.1274.peg.1979.
- S-Adenosyl-L-methionine + Uroporphyrinogen III ⇌ S-Adenosyl-L-homocysteine + H+ + Precorrin 1 in the cytosol. S adenosyl L methionine uroporphyrinogen III C methyltransferase, encoded by g.1274.peg.1979.
- S-Adenosyl-L-methionine + dihydrosirohydrochlorin → S-Adenosyl-L-homocysteine + H+ + Precorrin 3 A in the cytosol. precorrin-2 C20-methyltransferase (EC 2.1.1.130), encoded by g.1274.peg.5680.
- H+ + 0.5 O2 + Precorrin 3 A ⇌ Precorrin 3B in the cytosol. Cobalamin biosynthesis protein CobG, encoded by g.1274.peg.5393.
- S-Adenosyl-L-methionine + Precorrin 3B → S-Adenosyl-L-homocysteine + 3 H+ + Precorrin 4 in the cytosol. precorrin-3B C17-methyltransferase (EC 2.1.1.131), encoded by g.1274.peg.5361.
- S-Adenosyl-L-methionine + Precorrin 4 → S-Adenosyl-L-homocysteine + H+ + Precorrin 5 in the cytosol. precorrin-4 C11-methyltransferase (EC 2.1.1.133), encoded by g.1274.peg.5854.
- S-Adenosyl-L-methionine + H2O + Precorrin 5 → acetate + S-Adenosyl-L-homocysteine + H+ + Precorrin 6A in the cytosol. Precorrin 5 <=> Precorrin 6X (EC 2.1.1.152), encoded by g.1274.peg.5824.
- Co2+ + dihydrosirohydrochlorin → cobalt-precorrin 2 + 3 H+ in the cytosol. sirohydrochlorin cobaltochelatase (EC 4.99.1.3), encoded by 398578.3.peg.3525 or 398578.3.peg.3774.
- S-Adenosyl-L-methionine + cobalt-precorrin 2 → S-Adenosyl-L-homocysteine + cobalt-precorrin 3 + H+ in the cytosol. precorrin-2 C20-methyltransferase (EC 2.1.1.151), encoded by g.1274.peg.5680.
- S-Adenosyl-L-methionine + cobalt-precorrin 3 → S-Adenosyl-L-homocysteine + cobalt-precorrin 4 in the cytosol. precorrin-3B C17-methyltransferase (EC 2.1.1.131), encoded by g.1274.peg.5361.
- S-Adenosyl-L-methionine + cobalt-precorrin 4 → S-Adenosyl-L-homocysteine + cobalt-precorrin 5 + H+ in the cytosol. precorrin-4 C11-methyltransferase (EC 2.1.1.133), encoded by g.1274.peg.5854.
- cobalt-precorrin 5 + H2O → acetaldehyde + Cobalt-precorrin-5b + H+ in the cytosol. Precorrin-5 C1-methyltransferase, step 1, encoded by g.1274.peg.1460.
- cobalt-precorrin 8 ⇌ Cobyrinate in the cytosol. precorrin-8X methylmutase (EC 5.4.99.60), encoded by 398578.3.peg.5831.
- 2 ATP + Cobyrinate + 2 L-glutamine + H2O → 2 ADP + Cob(II)yrinate a,c diamide + 2 L-glutamate(1-) + H+ + Diphosphate in the cytosol. Cob(II)yrinate a,c-diamide synthase (glutamine-hydrolysing), encoded by 398578.3.peg.2781.
- 2 Cob(II)yrinate a,c diamide + NADH → 2 Cob(I)yrinate a,c diamide + H+ + NAD+ in the cytosol. cob(II)yrinic acid a,c-diamide reductase, encoded by 398578.3.peg.2793 or 398578.3.peg.66.
- ATP + Cob(I)yrinate a,c diamide + H+ → Adenosyl cobyrinate diamide + triphosphate(5-) in the cytosol. cob(I)yrinic acid a,c-diamide adenosyltransferase (EC 2.5.1.17), encoded by 398578.3.peg.2793 or 398578.3.peg.66.
- Adenosyl cobyrinate diamide + 4 ATP + 4 L-glutamine + 4 H2O → adenosyl-cobyric acid + 4 ADP + 4 L-glutamate(1-) + 4 H+ + 4 phosphate in the cytosol. adenosylcobyric acid synthase (glutamine-hydrolysing) (EC 6.3.5.10), encoded by 398578.3.peg.2797.
- adenosyl-cobyric acid + 1-Aminopropan-2-ol + ATP → Adenosyl cobinamide + ADP + H+ + phosphate in the cytosol. adenosylcobinamide-phosphate synthase (EC 6.3.1.10), encoded by g.1274.peg.2197.
- adenosyl-cobyric acid + D-1-Aminopropan-2-ol O-phosphate + ATP → Adenosyl cobinamide phosphate + ADP + H+ + phosphate in the cytosol. adenosylcobinamide-phosphate synthase (EC 6.3.1.10), encoded by 398578.3.peg.2795.
- 2 S-Adenosyl-L-methionine + Coproporphyrinogen III → 2 CO2 + 2 5-Deoxyadenosine + 2 L-methionine + Protoporphyrinogen IX in the cytosol. Oxygen Independent coproporphyrinogen-III oxidase (EC 1.3.98.3, 1.3.99.22), encoded by g.1274.peg.2822.
- 2 S-Adenosyl-L-methionine + Precorrin 6B → 2 S-Adenosyl-L-homocysteine + CO2 + 2 H+ + Precorrin 8 in the cytosol. precorrin-6Y C5,15-methyltransferase (decarboxylating) (EC 2.1.1.132), encoded by g.1274.peg.5899 or g.1274.peg.5899.
- H+ + Precorrin 8 → Hydrogenobyrinate in the cytosol. precorrin-8X methylmutase (EC 5.4.99.61), encoded by g.1274.peg.5015 or g.1274.peg.3041.
- 2 ATP + 2 L-glutamine + H2O + Hydrogenobyrinate → 2 ADP + 2 L-glutamate(1-) + H+ + Hydrogenobyrinate a,c diamide + Diphosphate in the cytosol. Hydrogenobyrinate  <=> Hydrogenobyrinate a,c diamide, encoded by g.1274.peg.2854.
- ATP + Co2+ + H2O + Hydrogenobyrinate a,c diamide → ADP + Cob(II)yrinate a,c diamide + 3 H+ + phosphate in the cytosol. cobaltochelatase (EC 6.6.1.2), encoded by 398578.3.peg.1987 or 398578.3.peg.1988 or 398578.3.peg.5725 or 398578.3.peg.5726 or 398578.3.peg.5728.
- N1-(5-Phospho-alpha-D-ribosyl)-5,6-dimethylbenzimidazole + H2O → phosphate + N1-(alpha-D-ribosyl)-5,6-dimethylbenzimidazole in the cytosol. alpha-ribazole 5-phosphate phosphatase (EC 3.1.3.73), encoded by g.1274.peg.5568.
- H+ + L-Threonine O-3-phosphate → D-1-Aminopropan-2-ol O-phosphate + CO2 in the cytosol. threonine-phosphate decarboxylase, encoded by g.1274.peg.2058.